# Sulfur cycle - Paenibacillus marchantiae
KEGG pathway pmah01320
Organism: Paenibacillus marchantiae (Prokaryotes > Bacteria > Bacilli > Paenibacillus)
Genes are placed on KEGG's reference pathway by orthology. The organism may not use every step.
Class: Pathway map

Sulfur is one of the six most common chemical elements CHNOPS that constitute living organisms. This map shows a biogeochemical cycle of sulfur compounds and how different microorganisms are responsible for chemical transformations under different environments including atmospheric, hydrospheric and lithospheric environments. Details of chemical reactions and responsible enzymes are shown in map00920 for Sulfur metabolism. Here chemical transformations are represented by KEGG modules, including sulfur reduction from elemental sulfur to hydrogen sulfide by sulfur-reducing bacteria and archaea, sulfide oxidation from hydrogen sulfide to elemental sulfur by sulfur-oxidizing phototrophs, sulfur oxidataion from thiosulfate to sulfate by sulfur-oxidizing chemotrophs, dissimilatory sulfate reduction by sulfate-reducing bacteria and archaea, and assimilatory sulfate reduction by both prokaryotes and eukaryotes excluding animals.

## Assimilatory sulfate reduction, sulfate => H2S (module M00176, complete in this genome)
1) Sulfate => Adenylyl sulfate. ATP + Sulfate <=> Diphosphate + Adenylyl sulfate (R00529, EC 2.7.7.4). Catalysed by sulfate adenylyltransferase: sat (PTQ21_01530).
2) Adenylyl sulfate => 3'-Phosphoadenylyl sulfate. ATP + Adenylyl sulfate <=> ADP + 3'-Phosphoadenylyl sulfate (R00509, EC 2.7.1.25). Catalysed by adenylylsulfate kinase: cysC (PTQ21_14620).
3) 3'-Phosphoadenylyl sulfate => Sulfite. Thioredoxin + 3'-Phosphoadenylyl sulfate <=> Thioredoxin disulfide + Sulfite + Adenosine 3',5'-bisphosphate (R02021, EC 1.8.4.8). Catalysed by phosphoadenosine phosphosulfate reductase: PTQ21_01535.
4) Sulfite => Hydrogen sulfide. Hydrogen sulfide + 3 NADP+ + 3 H2O <=> Sulfite + 3 NADPH + 3 H+ (R00858, EC 1.8.1.2). Catalysed by sulfite reductase (NADPH) flavoprotein alpha-component: PTQ21_18565; sulfite reductase (NADPH) hemoprotein beta-component: cysI (PTQ21_18570).

## Further reactions
- Hydrogen sulfide => L-Cysteine. O-Acetyl-L-serine + Hydrogen sulfide <=> L-Cysteine + Acetate (R00897, EC 2.5.1.47). Catalysed by cysteine synthase: cysK (PTQ21_05510), cysK (PTQ21_17425), cysK (PTQ21_26355).

## Other genes on the map
- PTQ21_08995: DoxX family protein [K16937; EC 1.8.5.2]

## Modules complete in this genome
- Cysteine biosynthesis, serine => cysteine (M00021)
- Assimilatory sulfate reduction, sulfate => H2S (M00176)
